KBase model GCF_000020545.1: D-Glutamine and D-glutamate metabolism
Organism: Chlorobium phaeobacteroides BS1
3 reactions and 3 genes.
The model file names no subsystems; reactions are grouped by the subsystem or pathway that their identifiers have in BiGG, VMH, KEGG or MetaCyc, so a group may be only a fragment of its pathway.

1. UDP-N-acetylmuramate:L-alanine ligase (ADP-forming), EC 6.3.2.8
   ATP + L-Alanine + UDP-MurNAc => ADP + Phosphate + H+ + UDP-N-acetylmuramoyl-L-alanine  (cytosol)
   Genes: CPHAMN1_RS12475

2. UDP-N-acetylmuramoyl-L-alanine:D-glutamate ligase(ADP-forming), EC 6.3.2.9
   ATP + D-Glutamate + UDP-N-acetylmuramoyl-L-alanine => ADP + Phosphate + H+ + UDP-N-acetylmuramoyl-L-alanyl-D-glutamate  (cytosol)
   Genes: CPHAMN1_RS12490

3. glutamate racemase, EC 5.1.1.3
   L-Glutamate <=> D-Glutamate  (cytosol)
   Genes: CPHAMN1_RS09965